Pathway: Lipoic acid metabolism - Klebsiella pneumoniae blaNDM-1
KEGG pathway kpb00785
Organism: Klebsiella pneumoniae blaNDM-1 (Prokaryotes > Bacteria > Enterobacteria > Klebsiella)
The steps and any description are KEGG's general ones. This genome's genes are matched to them by orthology.
Class: Metabolism > Metabolism of cofactors and vitamins

[Pyruvate oxidation, pyruvate => acetyl-CoA (module M00307, complete in this genome)]
1. Pyruvate + Thiamin diphosphate => 2-(alpha-Hydroxyethyl)thiamine diphosphate. Pyruvate + Thiamin diphosphate <=> 2-(alpha-Hydroxyethyl)thiamine diphosphate + CO2 (R00014, EC 1.2.4.1). Catalysed by pyruvate dehydrogenase E1 component: aceE (FH42_21410).
2. 2-(alpha-Hydroxyethyl)thiamine diphosphate + Enzyme N6-(lipoyl)lysine <=> [Dihydrolipoyllysine-residue acetyltransferase] S-acetyldihydrolipoyllysine + Thiamin diphosphate (R03270, EC 1.2.4.1). Catalysed by pyruvate dehydrogenase E1 component: aceE.
3. [Dihydrolipoyllysine-residue acetyltransferase] S-acetyldihydrolipoyllysine => Acetyl-CoA + Enzyme N6-(dihydrolipoyl)lysine. Acetyl-CoA + Enzyme N6-(dihydrolipoyl)lysine <=> CoA + [Dihydrolipoyllysine-residue acetyltransferase] S-acetyldihydrolipoyllysine (R02569, EC 2.3.1.12). Catalysed by pyruvate dehydrogenase E2 component (dihydrolipoyllysine-residue acetyltransferase): FH42_22205, aceF (FH42_21415).
Alternative to steps 1-3: Pyruvate => Acetyl-CoA. Pyruvate + CoA + NAD+ <=> Acetyl-CoA + CO2 + NADH + H+ (R00209, EC 1.2.1.104). Catalysed by pyruvate dehydrogenase E1 component: aceE; dihydrolipoyl dehydrogenase: FH42_22200, FH42_21420; pyruvate dehydrogenase E2 component (dihydrolipoyllysine-residue acetyltransferase): FH42_22205, aceF. Alternatively: 2 Reduced ferredoxin + Acetyl-CoA + CO2 + 2 H+ <=> 2 Oxidized ferredoxin + Pyruvate + CoA (R01196, EC 1.2.7.1). Catalysed by pyruvate-ferredoxin/flavodoxin oxidoreductase: FH42_03170. Alternatively: Pyruvate + CoA + Oxidized flavodoxin <=> Acetyl-CoA + CO2 + Reduced flavodoxin (R10866, EC 1.2.8.1). Catalysed by pyruvate-ferredoxin/flavodoxin oxidoreductase: FH42_03170.
4. Enzyme N6-(dihydrolipoyl)lysine <=> Enzyme N6-(lipoyl)lysine. Enzyme N6-(dihydrolipoyl)lysine + NAD+ <=> Enzyme N6-(lipoyl)lysine + NADH + H+ (R07618, EC 1.8.1.4). Catalysed by dihydrolipoyl dehydrogenase: FH42_22200, FH42_21420.

[Lipoic acid biosynthesis, plants and bacteria, octanoyl-ACP => dihydrolipoyl-E2/H (module M00881, complete in this genome)]
1. Octanoyl-[acp] => [Lipoyl-carrier protein E2]-N6-octanoyl-L-lysine. Octanoyl-[acp] + Lipoyl-carrier protein E2 <=> [Lipoyl-carrier protein E2]-N6-octanoyl-L-lysine + Acyl-carrier protein (R12427, EC 2.3.1.181). Catalysed by lipoyl(octanoyl) transferase: FH42_24355.
2. [Lipoyl-carrier protein E2]-N6-octanoyl-L-lysine => Enzyme N6-(dihydrolipoyl)lysine. [Lipoyl-carrier protein E2]-N6-octanoyl-L-lysine + [Fe-S] cluster scaffold protein carrying a [4Fe-4S]2+ cluster + 2 S-Adenosyl-L-methionine + 2 Reduced [2Fe-2S] ferredoxin + 8 H+ <=> Enzyme N6-(dihydrolipoyl)lysine + [Fe-S] cluster scaffold protein + 2 Hydrogen sulfide + 4 Fe2+ + 2 L-Methionine + 2 5'-Deoxyadenosine + 2 Oxidized [2Fe-2S] ferredoxin (R12423, EC 2.8.1.8). Catalysed by lipoyl synthase: FH42_24345.
3. From the substrate of step 1: Octanoyl-[acp] => [Glycine cleavage system H]-N6-octanoyl-L-lysine. Octanoyl-[acp] + Glycine cleavage system H <=> [Glycine cleavage system H]-N6-octanoyl-L-lysine + Acyl-carrier protein (R12428, EC 2.3.1.181). Catalysed by lipoyl(octanoyl) transferase: FH42_24355.
4. [Glycine cleavage system H]-N6-octanoyl-L-lysine => Dihydrolipoylprotein. [Glycine cleavage system H]-N6-octanoyl-L-lysine + [Fe-S] cluster scaffold protein carrying a [4Fe-4S]2+ cluster + 2 S-Adenosyl-L-methionine + 2 Reduced [2Fe-2S] ferredoxin + 8 H+ <=> Dihydrolipoylprotein + [Fe-S] cluster scaffold protein + 2 Hydrogen sulfide + 4 Fe2+ + 2 L-Methionine + 2 5'-Deoxyadenosine + 2 Oxidized [2Fe-2S] ferredoxin (R12424, EC 2.8.1.8). Catalysed by lipoyl synthase: FH42_24345.

[Glycine cleavage system (module M00621, complete in this genome)]
1. Glycine + Lipoylprotein <=> [Protein]-S8-aminomethyldihydrolipoyllysine + CO2 (R03425, EC 1.4.4.2). Catalysed by glycine cleavage system P protein (glycine dehydrogenase): FH42_12665.
2. [Protein]-S8-aminomethyldihydrolipoyllysine + Tetrahydrofolate <=> Dihydrolipoylprotein + 5,10-Methylenetetrahydrofolate + Ammonia (R04125, EC 2.1.2.10). Catalysed by glycine cleavage system T protein (aminomethyltransferase): gcvT (FH42_12675).
3. Dihydrolipoylprotein <=> Lipoylprotein. Dihydrolipoylprotein + NAD+ <=> Lipoylprotein + NADH + H+ (R03815, EC 1.8.1.4). Catalysed by dihydrolipoyl dehydrogenase: FH42_22200, FH42_21420.
4. From the substrate of step 2: Glycine + Tetrahydrofolate => Ammonia + 5,10-Methylenetetrahydrofolate. Glycine + Tetrahydrofolate + NAD+ <=> 5,10-Methylenetetrahydrofolate + Ammonia + CO2 + NADH + H+ (R01221, EC 1.4.1.27). Catalysed by glycine cleavage system P protein (glycine dehydrogenase): FH42_12665; dihydrolipoyl dehydrogenase: FH42_22200, FH42_21420; glycine cleavage system T protein (aminomethyltransferase): gcvT; glycine cleavage system H protein: FH42_12670.

[Further reactions]
2-Oxoglutarate + Thiamin diphosphate => 3-Carboxy-1-hydroxypropyl-ThPP. 2-Oxoglutarate + Thiamin diphosphate <=> 3-Carboxy-1-hydroxypropyl-ThPP + CO2 (R00621, EC 1.2.4.2). Catalysed by 2-oxoglutarate dehydrogenase E1 component: FH42_24715.
3-Carboxy-1-hydroxypropyl-ThPP + Enzyme N6-(lipoyl)lysine <=> [Dihydrolipoyllysine-residue succinyltransferase] S-succinyldihydrolipoyllysine + Thiamin diphosphate (R03316, EC 1.2.4.2). Catalysed by 2-oxoglutarate dehydrogenase E1 component: FH42_24715.
[Dihydrolipoyllysine-residue succinyltransferase] S-glutaryldihydrolipoyllysine => Enzyme N6-(dihydrolipoyl)lysine + Glutaryl-CoA. Glutaryl-CoA + Enzyme N6-(dihydrolipoyl)lysine <=> CoA + [Dihydrolipoyllysine-residue succinyltransferase] S-glutaryldihydrolipoyllysine (R02571, EC 2.3.1.61). Catalysed by 2-oxoglutarate dehydrogenase E2 component (dihydrolipoamide succinyltransferase): FH42_24720.
[Dihydrolipoyllysine-residue succinyltransferase] S-succinyldihydrolipoyllysine => Succinyl-CoA + Enzyme N6-(dihydrolipoyl)lysine. Succinyl-CoA + Enzyme N6-(dihydrolipoyl)lysine <=> CoA + [Dihydrolipoyllysine-residue succinyltransferase] S-succinyldihydrolipoyllysine (R02570, EC 2.3.1.61). Catalysed by 2-oxoglutarate dehydrogenase E2 component (dihydrolipoamide succinyltransferase): FH42_24720.
(R)-Lipoate => Lipoyl-AMP. ATP + (R)-Lipoate <=> Diphosphate + Lipoyl-AMP (R07770, EC 6.3.1.20). Catalysed by lipoate---protein ligase: lplA (FH42_20735).
Octanoic acid => [Lipoyl-carrier protein E2]-N6-octanoyl-L-lysine. ATP + Octanoic acid + Lipoyl-carrier protein E2 <=> [Lipoyl-carrier protein E2]-N6-octanoyl-L-lysine + AMP + Diphosphate (R12429, EC 6.3.1.20). Catalysed by lipoate---protein ligase: lplA.
(R)-Lipoate => Lipoylprotein. ATP + (R)-Lipoate + Glycine cleavage system H <=> Lipoylprotein + AMP + Diphosphate (R12433, EC 6.3.1.20). Catalysed by lipoate---protein ligase: lplA.
Dihydrolipoate => Dihydrolipoyl-AMP. ATP + Dihydrolipoate <=> Dihydrolipoyl-AMP + Diphosphate (R12434). Catalysed by lipoate---protein ligase: lplA.
(R)-Lipoate => Enzyme N6-(lipoyl)lysine. ATP + (R)-Lipoate + Lipoyl-carrier protein E2 <=> Enzyme N6-(lipoyl)lysine + AMP + Diphosphate (R12449, EC 6.3.1.20). Catalysed by lipoate---protein ligase: lplA.

[Modules complete in this genome]
Glycine cleavage system (M00621)
Pyruvate oxidation, pyruvate => acetyl-CoA (M00307)
Lipoic acid biosynthesis, plants and bacteria, octanoyl-ACP => dihydrolipoyl-E2/H (M00881)
